SRR9206027.asm1 (Gibbons-Lab/2021_microbiome_course_data): Glyoxylate and dicarboxylate metabolism
Organism: an organism or community that the file does not name
3 reactions and 5 genes.
The model file names no subsystems; reactions are grouped by the subsystem or pathway that their identifiers have in BiGG, VMH, KEGG or MetaCyc, so a group may be only a fragment of its pathway.

1. 2-dehydro-3-deoxy-phosphogluconate aldolase, EC 4.1.3.16, 4.1.3.42
   4 Hydroxy 2 oxoglutarate <-> Glyoxylate + Pyruvate  (cytosol)
   Genes: k141_131_61

2. Glyoxylate oxidase
   Glyoxylate + H2O + Nicotinamide adenine dinucleotide -> 2 H+ + Nicotinamide adenine dinucleotide - reduced + Oxalate  (cytosol)
   Genes: k141_66_30

3. (3R)-3-Hydroxybutanoyl-CoA hydro-lyase, EC 4.2.1.55
   (R)-3-Hydroxybutyryl-CoA <-> Crotonoyl-CoA + H2O  (cytosol)
   Genes: k141_118_101 or k141_25_104 or k141_50_24

Genes: k141_131_61, k141_66_30, k141_118_101, k141_25_104, k141_50_24